# Cardiolipin Biosynthesis CL(20:3(11Z,14Z,17Z)/20:2(11Z,14Z)/18:2(9Z,12Z)/18:0) (SMP0713031)

Organism: Rattus norvegicus
Category: Metabolite Pathway / Metabolic
Propagated by homology from SMP0246872

## Summary
Cardiolipin (CL) is an important component of the inner mitochondrial membrane where it constitutes about 20% of the total lipid composition. It is essential for the optimal function of numerous enzymes that are involved in mitochondrial energy metabolism (Wikipedia). Cardiolipin biosynthesis occurs mainly in the mitochondria, but there also exists an alternative synthesis route for CDP-diacylglycerol that takes place in the endoplasmic reticulum. This second route may supplement this pathway. All membrane-localized enzymes are coloured dark green in the image. First, dihydroxyacetone phosphate (or glycerone phosphate) from glycolysis is used by the cytosolic enzyme glycerol-3-phosphate dehydrogenase [NAD(+)] to synthesize sn-glycerol 3-phosphate. Second, the mitochondrial outer membrane enzyme glycerol-3-phosphate acyltransferase esterifies an acyl-group to the sn-1 position of sn-glycerol 3-phosphate to form 1-acyl-sn-glycerol 3-phosphate (lysophosphatidic acid or LPA). Third, the enzyme 1-acyl-sn-glycerol-3-phosphate acyltransferase converts LPA into phosphatidic acid (PA or 1,2-diacyl-sn-glycerol 3-phosphate) by esterifying an acyl-group to the sn-2 position of the glycerol backbone. PA is then transferred to the inner mitochondrial membrane to continue cardiolipin synthesis. Fourth, magnesium-dependent phosphatidate cytidylyltransferase catalyzes the conversion of PA into CDP-diacylglycerol. Fifth, CDP-diacylglycerol--glycerol-3-phosphate 3-phosphatidyltransferase synthesizes phosphatidylglycerophosphate (PGP). Sixth, phosphatidylglycerophosphatase and protein-tyrosine phosphatase dephosphorylates PGP to form phosphatidylglycerol (PG). Last, cardiolipin synthase catalyzes the synthesis of cardiolipin by transferring a phosphatidyl group from a second CDP-diacylglycerol to PG. It requires a divalent metal cation cofactor.

## References
PMID 15057822, PMID 22673903, PMID 15489334, PMID 15632090